Pathway: Nucleotide metabolism - Auritidibacter sp. NML130574
KEGG pathway aul01232
Organism: Auritidibacter sp. NML130574 (Prokaryotes > Bacteria > Actinomycetota > Auritidibacter)
Derived from the reference map by orthology, which does not show that the pathway is active here.
Only part of this genome's gene assignments is listed here.
Class: Pathway map

Deoxyribonucleotide biosynthesis, ADP/GDP/CDP/UDP => dATP/dGTP/dCTP/dUTP (module M00053, complete in this genome):
1) ADP => dADP. dADP + Thioredoxin disulfide + H2O <=> Thioredoxin + ADP (R02017, EC 1.17.4.1). Catalysed by ribonucleoside-diphosphate reductase alpha chain: nrdE (DCC27_002980), nrdE (DCC27_009440); ribonucleoside-diphosphate reductase beta chain: nrdF (DCC27_002985), nrdF (DCC27_009445).
2) dADP <=> dATP. ATP + dADP <=> ADP + dATP (R01137, EC 2.7.4.6). Catalysed by nucleoside-diphosphate kinase: DCC27_002505.
3) New starting compound: GDP => dGDP. dGDP + Thioredoxin disulfide + H2O <=> GDP + Thioredoxin (R02019, EC 1.17.4.1). Catalysed by ribonucleoside-diphosphate reductase alpha chain: nrdE; ribonucleoside-diphosphate reductase beta chain: nrdF.
4) dGDP <=> dGTP. ATP + dGDP <=> ADP + dGTP (R01857, EC 2.7.4.6). Catalysed by nucleoside-diphosphate kinase: DCC27_002505.
5) New starting compound: CDP => dCDP. dCDP + Thioredoxin disulfide + H2O <=> Thioredoxin + CDP (R02024, EC 1.17.4.1). Catalysed by ribonucleoside-diphosphate reductase alpha chain: nrdE; ribonucleoside-diphosphate reductase beta chain: nrdF.
6) dCDP <=> dCTP. ATP + dCDP <=> ADP + dCTP (R02326, EC 2.7.4.6). Catalysed by nucleoside-diphosphate kinase: DCC27_002505.
7) New starting compound: UDP <=> dUDP. dUDP + Thioredoxin disulfide + H2O <=> Thioredoxin + UDP (R02018, EC 1.17.4.1). Catalysed by ribonucleoside-diphosphate reductase alpha chain: nrdE; ribonucleoside-diphosphate reductase beta chain: nrdF.
8) dUDP <=> dUTP. ATP + dUDP <=> ADP + dUTP (R02331, EC 2.7.4.6). Catalysed by nucleoside-diphosphate kinase: DCC27_002505.

Pyrimidine deoxyribonucleotide biosynthesis, UDP => dTTP (module M00938, complete in this genome):
1) UDP <=> dUDP. Reaction R02018 (nrdE, nrdF), as in step 7 of module M00053.
2) dUDP <=> dUTP. Reaction R02331 (DCC27_002505), as in step 8 of module M00053.
3) dUTP => dUMP. dUTP + H2O <=> dUMP + Diphosphate (R02100, EC 3.6.1.23). Catalysed by dUTP diphosphatase: DCC27_004390.
4) dUMP => dTMP. dUMP + 5,10-Methylenetetrahydrofolate <=> Dihydrofolate + dTMP (R02101, EC 2.1.1.45). Catalysed by thymidylate synthase: DCC27_000180.
5) dTMP => dTDP. ATP + dTMP <=> ADP + dTDP (R02094, EC 2.7.4.9). Catalysed by dTMP kinase: tmk (DCC27_007310).
6) dTDP <=> dTTP. ATP + dTDP <=> ADP + dTTP (R02093, EC 2.7.4.6). Catalysed by nucleoside-diphosphate kinase: DCC27_002505.

Guanine ribonucleotide biosynthesis, IMP => GDP,GTP (module M00050, complete in this genome):
1) IMP => Xanthosine 5'-phosphate. IMP + NAD+ + H2O <=> Xanthosine 5'-phosphate + NADH + H+ (R01130, EC 1.1.1.205). Catalysed by IMP dehydrogenase: DCC27_000625, DCC27_000630.
2) Xanthosine 5'-phosphate => GMP. ATP + Xanthosine 5'-phosphate + Ammonia <=> AMP + Diphosphate + GMP (R01230, EC 6.3.5.2). Catalysed by GMP synthase (glutamine-hydrolysing): DCC27_000650. Alternatively: ATP + Xanthosine 5'-phosphate + L-Glutamine + H2O <=> AMP + Diphosphate + GMP + L-Glutamate (R01231, EC 6.3.5.2). Catalysed by GMP synthase (glutamine-hydrolysing): DCC27_000650.
3) GMP <=> GDP. ATP + GMP <=> ADP + GDP (R00332, EC 2.7.4.8). Catalysed by guanylate kinase: DCC27_004080.
4) GDP <=> GTP. ATP + GDP <=> ADP + GTP (R00330, EC 2.7.4.6). Catalysed by nucleoside-diphosphate kinase: DCC27_002505.

Adenine ribonucleotide biosynthesis, IMP => ADP,ATP (module M00049, complete in this genome):
1) IMP => N6-(1,2-Dicarboxyethyl)-AMP. GTP + IMP + L-Aspartate <=> GDP + Orthophosphate + N6-(1,2-Dicarboxyethyl)-AMP (R01135, EC 6.3.4.4). Catalysed by adenylosuccinate synthase: DCC27_008060.
2) N6-(1,2-Dicarboxyethyl)-AMP => AMP. N6-(1,2-Dicarboxyethyl)-AMP <=> Fumarate + AMP (R01083, EC 4.3.2.2). Catalysed by adenylosuccinate lyase: DCC27_010955.
3) AMP <=> ADP. ATP + AMP <=> 2 ADP (R00127, EC 2.7.4.3). Catalysed by adenylate kinase: DCC27_000435.
4) ADP <=> ATP. ATP + NDP <=> ADP + Nucleoside triphosphate (R00331, EC 2.7.4.6). Catalysed by nucleoside-diphosphate kinase: DCC27_002505.

Adenine ribonucleotide degradation, AMP => Urate (module M00958, partly present):
1) AMP => IMP. Reaction R00181.
2) IMP => Inosine. IMP + H2O <=> Inosine + Orthophosphate (R01126, EC 3.1.3.5). Catalysed by 5'-nucleotidase: DCC27_005790.
3) From the substrate of step 1: AMP => Adenosine. AMP + H2O <=> Adenosine + Orthophosphate (R00183, EC 3.1.3.5). Catalysed by 5'-nucleotidase: DCC27_005790.
4) Adenosine => Inosine. Adenosine + H2O <=> Inosine + Ammonia (R01560, EC 3.5.4.4). Catalysed by adenosine deaminase: DCC27_006535; purine-nucleoside/S-methyl-5'-thioadenosine phosphorylase / adenosine deaminase: DCC27_004610.
5) Inosine <=> Hypoxanthine. Inosine + Orthophosphate <=> Hypoxanthine + alpha-D-Ribose 1-phosphate (R01863, EC 2.4.2.1). Catalysed by purine-nucleoside phosphorylase: DCC27_005920; purine-nucleoside/S-methyl-5'-thioadenosine phosphorylase / adenosine deaminase: DCC27_004610.
6) Hypoxanthine => Xanthine. Reaction R01768 or R01769.
7) Xanthine => Urate. Reaction R02103 or R02107.

Pyrimidine ribonucleotide biosynthesis, UMP => UDP/UTP,CDP/CTP (module M00052, partly present):
1) UMP <=> UDP. ATP + UMP <=> ADP + UDP (R00158, EC 2.7.4.22). Catalysed by uridylate kinase: DCC27_005450.
2) UDP <=> UTP. ATP + UDP <=> ADP + UTP (R00156, EC 2.7.4.6). Catalysed by nucleoside-diphosphate kinase: DCC27_002505.
3) UTP => CTP. Reaction R00571 or R00573.
4) CTP <=> CDP. ATP + CDP <=> ADP + CTP (R00570, EC 2.7.4.6). Catalysed by nucleoside-diphosphate kinase: DCC27_002505.

Guanine ribonucleotide degradation, GMP => Urate (module M00959, partly present):
1) GMP => Guanosine. GMP + H2O <=> Guanosine + Orthophosphate (R01227, EC 3.1.3.5). Catalysed by 5'-nucleotidase: DCC27_005790.
2) Guanosine <=> Guanine. Guanosine + Orthophosphate <=> Guanine + alpha-D-Ribose 1-phosphate (R02147, EC 2.4.2.1). Catalysed by purine-nucleoside phosphorylase: DCC27_005920; purine-nucleoside/S-methyl-5'-thioadenosine phosphorylase / adenosine deaminase: DCC27_004610.
3) Guanine => Xanthine. Guanine + H2O <=> Xanthine + Ammonia (R01676, EC 3.5.4.3). Catalysed by guanine deaminase: DCC27_010680.
4) Xanthine => Urate. Reaction R02103 or R02107.

Further reactions:
Adenine <=> AMP. AMP + Diphosphate <=> Adenine + 5-Phospho-alpha-D-ribose 1-diphosphate (R00190, EC 2.4.2.7). Catalysed by adenine phosphoribosyltransferase: DCC27_004770.
Hypoxanthine => IMP. IMP + Diphosphate <=> Hypoxanthine + 5-Phospho-alpha-D-ribose 1-diphosphate (R01132, EC 2.4.2.8). Catalysed by hypoxanthine phosphoribosyltransferase: hpt (DCC27_008760).
GMP => IMP. IMP + Ammonia + NADP+ <=> GMP + NADPH + H+ (R01134, EC 1.7.1.7). Catalysed by GMP reductase: DCC27_001545.
dGTP => Deoxyguanosine. dGTP + H2O <=> Deoxyguanosine + Triphosphate (R01856, EC 3.1.5.1). Catalysed by dGTPase: DCC27_005600.
dGMP => Deoxyguanosine. dGMP + H2O <=> Deoxyguanosine + Orthophosphate (R01968, EC 3.1.3.5). Catalysed by 5'-nucleotidase: DCC27_005790.
Deoxyguanosine <=> Guanine. Deoxyguanosine + Orthophosphate <=> Guanine + 2-Deoxy-D-ribose 1-phosphate (R01969, EC 2.4.2.1). Catalysed by purine-nucleoside phosphorylase: DCC27_005920.
Guanine => GMP. GMP + Diphosphate <=> Guanine + 5-Phospho-alpha-D-ribose 1-diphosphate (R01229, EC 2.4.2.8). Catalysed by hypoxanthine phosphoribosyltransferase: hpt.
dGMP <=> dGDP. ATP + dGMP <=> ADP + dGDP (R02090, EC 2.7.4.8). Catalysed by guanylate kinase: DCC27_004080.
Uracil => UMP. UMP + Diphosphate <=> Uracil + 5-Phospho-alpha-D-ribose 1-diphosphate (R00966, EC 2.4.2.9). Catalysed by uracil phosphoribosyltransferase: DCC27_007430; pyrimidine operon attenuation protein / uracil phosphoribosyltransferase: pyrR (DCC27_004120).
UMP => Uridine. UMP + H2O <=> Uridine + Orthophosphate (R00963, EC 3.1.3.5). Catalysed by 5'-nucleotidase: DCC27_005790.
CMP => Cytidine. CMP + H2O <=> Cytidine + Orthophosphate (R00511, EC 3.1.3.5). Catalysed by 5'-nucleotidase: DCC27_005790.
CMP <=> CDP. ATP + CMP <=> ADP + CDP (R00512, EC 2.7.4.25). Catalysed by CMP/dCMP kinase: cmk (DCC27_004780).
Cytidine => Uridine. Cytidine + H2O <=> Uridine + Ammonia (R01878, EC 3.5.4.5). Catalysed by cytidine deaminase: DCC27_006550.
dUMP => dUDP. ATP + dUMP <=> ADP + dUDP (R02098, EC 2.7.4.9). Catalysed by dTMP kinase: tmk.
dUMP => Deoxyuridine. dUMP + H2O <=> Deoxyuridine + Orthophosphate (R02102, EC 3.1.3.5). Catalysed by 5'-nucleotidase: DCC27_005790.
Deoxyuridine => dUMP. ATP + Deoxyuridine <=> ADP + dUMP (R02099, EC 2.7.1.21). Catalysed by thymidine kinase: DCC27_008065.
dCMP => Deoxycytidine. dCMP + H2O <=> Deoxycytidine + Orthophosphate (R01664, EC 3.1.3.5). Catalysed by 5'-nucleotidase: DCC27_005790.
dCMP <=> dCDP. ATP + dCMP <=> ADP + dCDP (R01665, EC 2.7.4.25). Catalysed by CMP/dCMP kinase: cmk.
Deoxycytidine => Deoxyuridine. Deoxycytidine + H2O <=> Deoxyuridine + Ammonia (R02485, EC 3.5.4.5). Catalysed by cytidine deaminase: DCC27_006550.
dCTP => dUTP. dCTP + H2O <=> dUTP + Ammonia (R02325, EC 3.5.4.13). Catalysed by dCTP deaminase: DCC27_011615.
dTMP => Thymidine. dTMP + H2O <=> Thymidine + Orthophosphate (R01569, EC 3.1.3.5). Catalysed by 5'-nucleotidase: DCC27_005790.
Thymidine => dTMP. ATP + Thymidine <=> ADP + dTMP (R01567, EC 2.7.1.21). Catalysed by thymidine kinase: DCC27_008065.
Thymidine <=> Thymine. Thymidine + Orthophosphate <=> Thymine + 2-Deoxy-D-ribose 1-phosphate (R01570, EC 2.4.2.4). Catalysed by thymidine phosphorylase: DCC27_006545.
dTTP => dTMP. dTTP + H2O <=> dTMP + Diphosphate (R11323, EC 3.6.1.-). Catalysed by nucleoside triphosphate pyrophosphatase: maf (DCC27_005900).
Adenosine <=> Adenine. Adenosine + Orthophosphate <=> Adenine + alpha-D-Ribose 1-phosphate (R01561, EC 2.4.2.1). Catalysed by purine-nucleoside phosphorylase: DCC27_005920; purine-nucleoside/S-methyl-5'-thioadenosine phosphorylase / adenosine deaminase: DCC27_004610.
Xanthine => Xanthosine 5'-phosphate. Xanthosine 5'-phosphate + Diphosphate <=> Xanthine + 5-Phospho-alpha-D-ribose 1-diphosphate (R02142, EC 2.4.2.8). Catalysed by hypoxanthine phosphoribosyltransferase: hpt.
Xanthosine 5'-phosphate => Xanthosine. Xanthosine 5'-phosphate + H2O <=> Xanthosine + Orthophosphate (R02719, EC 3.1.3.5). Catalysed by 5'-nucleotidase: DCC27_005790.
Xanthosine <=> Xanthine. Xanthosine + Orthophosphate <=> Xanthine + alpha-D-Ribose 1-phosphate (R02297, EC 2.4.2.1). Catalysed by purine-nucleoside phosphorylase: DCC27_005920.
UTP => UMP. UTP + H2O <=> UMP + Diphosphate (R00662, EC 3.6.1.-). Catalysed by nucleoside triphosphate pyrophosphatase: maf.
CTP => CMP. CTP + H2O <=> CMP + Diphosphate (R00515, EC 3.6.1.-). Catalysed by nucleoside triphosphate pyrophosphatase: maf.
XTP => Xanthosine 5'-phosphate. XTP + H2O <=> Xanthosine 5'-phosphate + Diphosphate (R02720, EC 3.6.1.66). Catalysed by XTP/dITP diphosphohydrolase: rdgB (DCC27_001775).
dIDP <=> dITP. ATP + dIDP <=> ADP + dITP (R03530, EC 2.7.4.6). Catalysed by nucleoside-diphosphate kinase: DCC27_002505.
dITP => 2'-Deoxyinosine 5'-phosphate. dITP + H2O <=> 2'-Deoxyinosine 5'-phosphate + Diphosphate (R03531, EC 3.6.1.66). Catalysed by XTP/dITP diphosphohydrolase: rdgB.
2'-Deoxyinosine 5'-phosphate => Deoxyinosine. 2'-Deoxyinosine 5'-phosphate + H2O <=> Deoxyinosine + Orthophosphate (R12958, EC 3.1.3.5). Catalysed by 5'-nucleotidase: DCC27_005790.
Deoxyinosine <=> Hypoxanthine. Deoxyinosine + Orthophosphate <=> Hypoxanthine + 2-Deoxy-D-ribose 1-phosphate (R02748, EC 2.4.2.1). Catalysed by purine-nucleoside phosphorylase: DCC27_005920.
IDP <=> ITP. ATP + IDP <=> ADP + ITP (R00722, EC 2.7.4.6). Catalysed by nucleoside-diphosphate kinase: DCC27_002505.
dAMP <=> dADP. ATP + dAMP <=> ADP + dADP (R01547, EC 2.7.4.3). Catalysed by adenylate kinase: DCC27_000435.
dAMP => Deoxyadenosine. dAMP + H2O <=> Deoxyadenosine + Orthophosphate (R02088, EC 3.1.3.5). Catalysed by 5'-nucleotidase: DCC27_005790.
Deoxyadenosine => Deoxyinosine. Deoxyadenosine + H2O <=> Deoxyinosine + Ammonia (R02556, EC 3.5.4.4). Catalysed by adenosine deaminase: DCC27_006535.
Deoxyadenosine <=> Adenine. Deoxyadenosine + Orthophosphate <=> Adenine + 2-Deoxy-D-ribose 1-phosphate (R02557, EC 2.4.2.1). Catalysed by purine-nucleoside phosphorylase: DCC27_005920.

Modules complete in this genome:
Adenine ribonucleotide biosynthesis, IMP => ADP,ATP (M00049)
Guanine ribonucleotide biosynthesis, IMP => GDP,GTP (M00050)
Deoxyribonucleotide biosynthesis, ADP/GDP/CDP/UDP => dATP/dGTP/dCTP/dUTP (M00053)
Pyrimidine deoxyribonucleotide biosynthesis, UDP => dTTP (M00938)
